# Cationic antimicrobial peptide (CAMP) resistance - Chlamydia trachomatis E/150
KEGG pathway ctk01503
Organism: Chlamydia trachomatis E/150 (Prokaryotes > Bacteria > Chlamydiota > Chlamydia)
The steps and any description are KEGG's general ones. This genome's genes are matched to them by orthology.
Class: Human Diseases > Drug resistance: antimicrobial

Cationic antimicrobial peptides (CAMPs) play an important role in host defense against microbial infection and are key components of the innate immune response. These are found among all classes of life ranging from prokaryotes to humans. In addition to the natural peptides, thousands of synthetic variants have been produced. CAMPs weaken the integrity of the bacterial inner and outer membranes and subsequently kill bacterial cells. On the other hand, bacteria have developed a number of mechanisms against CAMPs. These resistance mechanisms include decreased affinity to CAMPs by substitution of anionic cell surface constituents with cationic molecules; biosynthesis and crosslinking of cell envelope components; external trapping mechanisms that bind or neutralize the CAMPs by direct secretion of proteins, or the release of CAMPs binding molecules from the host cell surface; membrane efflux pumps; and production of peptidases.

Interactions and regulation (reference wiring, genes placed by orthology):
  E150_02810 [lpxA] activates KDO2-lipid A.

Genes:
  E150_01395: N-acetylmuramoyl-L-alanine amidase [K01448; EC 3.5.1.28]
  E150_04415: DO Serine protease [K04771; EC 3.4.21.107]
  E150_02810: UDP-N-acetylglucosamine acyltransferase [K00677; EC 2.3.1.129]
